Fatty acid elongation in Corynebacterium kroppenstedtii DSM 44385
Subsystem of 645127.4 (emmamglass/ProbioticsAndWomensHealth), a genome-scale metabolic model of Corynebacterium kroppenstedtii DSM 44385. It holds 14 reactions and 9 genes.
The model file names no subsystems; reactions are grouped by the subsystem or pathway that their identifiers have in BiGG, VMH, KEGG or MetaCyc, so a group may be only a fragment of its pathway.
Identifiers like ckp:ckrop_0257 are KEGG genes, often of other species, which seem to stand in for this genome's matching genes.

1. 3-Hydroxyacyl-Coa Dehydrogenase (C8:0), EC 1.1.1.211, 1.1.1.35
   3-Oxooctanoyl-CoA + NADH + H+ ⇌ NAD + (S)-Hydroxyoctanoyl-CoA  (cytosol)
   Genes: ckp:ckrop_0257 or cbw:RR42_s3042

2. Enoyl-Coa Hydratase (C8:0), EC 4.2.1.17, 4.2.1.74
   (S)-Hydroxyoctanoyl-CoA ⇌ H2O + (2E)-Octenoyl-CoA  (cytosol)
   Genes: cxe:FOB82_02240 or ckp:ckrop_0257 or ckp:ckrop_0451 or dex:HWD60_13890 or crd:CRES_0096

3. 3-Hydroxyacyl-Coa Dehydrogenase (C12:0), EC 1.1.1.211, 1.1.1.35
   3-Oxododecanoyl-CoA + NADH + H+ ⇌ NAD + (S)-3-Hydroxydodecanoyl-CoA  (cytosol)
   Genes: ckp:ckrop_0257 or cbw:RR42_s3042

4. Enoyl-Coa Hydratase (C12:0), EC 4.2.1.17, 4.2.1.74
   (S)-3-Hydroxydodecanoyl-CoA ⇌ H2O + (2E)-Dodecenoyl-CoA  (cytosol)
   Genes: cxe:FOB82_02240 or ckp:ckrop_0257 or ckp:ckrop_0451 or dex:HWD60_13890 or crd:CRES_0096

5. 3-Hydroxyacyl-Coa Dehydrogenase (C14:0), EC 1.1.1.211, 1.1.1.35
   3-Oxotetradecanoyl-CoA + NADH + H+ ⇌ NAD + (S)-3-Hydroxytetradecanoyl-CoA  (cytosol)
   Genes: ckp:ckrop_0257 or cbw:RR42_s3042

6. Enoyl-Coa Hydratase (C14:0), EC 4.2.1.17, 4.2.1.74
   (S)-3-Hydroxytetradecanoyl-CoA ⇌ H2O + (2E)-Tetradecenoyl-CoA  (cytosol)
   Genes: cxe:FOB82_02240 or ckp:ckrop_0257 or ckp:ckrop_0451 or dex:HWD60_13890 or crd:CRES_0096

7. 3-Hydroxyacyl-Coa Dehydrogenase (C16:0), EC 1.1.1.211, 1.1.1.35
   3-Oxopalmitoyl-CoA + NADH + H+ ⇌ NAD + (S)-3-Hydroxyhexadecanoyl-CoA  (cytosol)
   Genes: ckp:ckrop_0257 or cbw:RR42_s3042

8. Enoyl-Coa Hydratase (C16:0), EC 4.2.1.17, 4.2.1.74
   (S)-3-Hydroxyhexadecanoyl-CoA ⇌ H2O + (2E)-Hexadecenoyl-CoA  (cytosol)
   Genes: cxe:FOB82_02240 or ckp:ckrop_0257 or ckp:ckrop_0451 or dex:HWD60_13890 or crd:CRES_0096

9. (3S)-3-Hydroxyacyl-CoA hydro-lyase, EC 4.2.1.-, 4.2.1.134, 4.2.1.17
   (S)-3-Hydroxyacyl-CoA ⇌ trans-2-Enoyl-CoA + H2O  (cytosol)
   Genes: dex:HWD60_13890

10. Acetyl-Coa C-Acyltransferase, Putative / 3-Ketoacyl-Coa Thiolase, Putative, EC 2.3.1.16, 2.3.1.9
   Acetyl-CoA + Butyryl-CoA ⇌ CoA + 3-Oxohexanoyl-CoA  (cytosol)
   Genes: ckp:ckrop_0258 or ckp:ckrop_0820 or ckp:ckrop_0476

11. 3-Hydroxyacyl-Coa Dehydrogenase (C6:0), EC 1.1.1.211, 1.1.1.35
   3-Oxohexanoyl-CoA + NADH + H+ ⇌ NAD + (S)-Hydroxyhexanoyl-CoA  (cytosol)
   Genes: ckp:ckrop_0257 or cbw:RR42_s3042

12. Enoyl-Coa Hydratase (C6:0), EC 4.2.1.-, 4.2.1.17, 4.2.1.74
   (S)-Hydroxyhexanoyl-CoA ⇌ H2O + (2E)-Hexenoyl-CoA  (cytosol)
   Genes: cxe:FOB82_02240 or ckp:ckrop_0257 or ckp:ckrop_0451 or dex:HWD60_13890 or crd:CRES_0096

13. 3-Hydroxyacyl-Coa Dehydrogenase (C10:0), EC 1.1.1.211, 1.1.1.35
   3-Oxodecanoyl-CoA + NADH + H+ ⇌ NAD + (S)-Hydroxydecanoyl-CoA  (cytosol)
   Genes: cbw:RR42_s3042

14. Enoyl-Coa Hydratase (C10:0), EC 4.2.1.17, 4.2.1.74
   (S)-Hydroxydecanoyl-CoA ⇌ H2O + (2E)-Decenoyl-CoA  (cytosol)
   Genes: cxe:FOB82_02240 or ckp:ckrop_0257 or ckp:ckrop_0451 or dex:HWD60_13890 or crd:CRES_0096